Pyrimidine metabolism in Gardnerella vaginalis
Subsystem of 2702.166 (emmamglass/bacterialvaginosis_interactions), a genome-scale metabolic model of Gardnerella vaginalis. It holds 34 reactions and 35 genes.
The model file names no subsystems; reactions are grouped by the subsystem or pathway that their identifiers have in BiGG, VMH, KEGG or MetaCyc, so a group may be only a fragment of its pathway.
Gene identifiers with a prefix, such as oek:FFI11_013145, appear to be sequence matches in KEGG and can belong to other species.

reaction | equation | compartment | EC | gene rule | PMID
Cytidylate Kinase | ATP + CMP + H+ <=> ADP + CDP | cytosol | 2.7.4.14, 2.7.4.25 | oek:FFI11_013145 | -
2'-Deoxycytidine diphosphate:oxidized-thioredoxin 2'-oxidoreductase | CDP + trdrd <=> dCDP + H2O + trdox | cytosol | 1.17.4.1 | gva:HMPREF0424_0177 or mev:Metev_0772 or jpo:G7058_09485 or gva:HMPREF0424_0176 | -
Cytidylate Kinase | dCMP + ATP + H+ <=> ADP + dCDP | cytosol | 2.7.4.14, 2.7.4.25 | oek:FFI11_013145 | -
2'-Deoxyuridine 5'-diphosphate:oxidized-thioredoxin | trdrd + UDP <=> dUDP + trdox + H2O | cytosol | 1.17.4.1 | gva:HMPREF0424_0177 or mev:Metev_0772 or jpo:G7058_09485 or gva:HMPREF0424_0176 | -
ATP:dUMP phosphotransferase | ATP + H+ + dUMP <=> ADP + dUDP | cytosol | 2.7.4.4, 2.7.4.9 | gvh:HMPREF9231_1283 | -
dUTP:uridine 5'-phosphotransferase | Uridine + dUTP <=> H+ + UMP + dUDP | cytosol | 2.7.1.48 | - | -
Ump Kinase | UMP + ATP + H+ <=> ADP + UDP | cytosol | 2.7.4.14, 2.7.4.22, 2.7.4.4 | oek:FFI11_013145 or gvg:HMPREF0421_20809 | -
Rxnqt-4150 | H2O + UMP => Uridine + Phosphate | cytosol | 3.1.3.5 | bih:BIP78_1623 | -
Uridine:Phosphate Alpha-D-Ribosyltransferase | Phosphate + Uridine <=> Uracil + Ribose 1-phosphate | cytosol | 2.4.2.2, 2.4.2.3 | atm:ANT_25940 | -
deoxyuridine:orthophosphate 2-deoxy-D-ribosyltransferase | Phosphate + Deoxyuridine <=> Uracil + deoxyribose-1-phosphate | cytosol | 2.4.2.1, 2.4.2.23, 2.4.2.3 | atm:ANT_25940 | -
UMP diphosphorylase | Uracil + PRPP => PPi + H+ + UMP | cytosol | 2.4.2.9 | gvg:HMPREF0421_20089 | -
dTTP:uridine 5'-phosphotransferase | TTP + Uridine <=> H+ + UMP + dTDP | cytosol | 2.7.1.48 | - | -
Thymidylate Kinase | ATP + H+ + dTMP <=> dTDP + ADP | cytosol | 2.7.4.12, 2.7.4.13, 2.7.4.9 | gvh:HMPREF9231_1283 | -
Thioredoxin Reductase (Nadph) | NADPH + H+ + trdox <=> NADP + trdrd | cytosol | 1.6.4.5, 1.8.1.9 | gvg:HMPREF0421_20118 or tsm:ASU32_13775 or psyh:D0S48_18060 or fmo:C4N19_05435 or cmr:Cycma_1744 | -
CARBPSYN-RXN | H2CO3 + H2O + 2 ATP + L-Glutamine => 2 ADP + Phosphate + L-Glutamate + 2 H+ + Carbamoylphosphate | cytosol | 6.3.5.5 | haxi:HAALTHF_04080n or gvg:HMPREF0421_20757 or gvg:HMPREF0421_20758 | -
ASPCARBTRANS-RXN | L-Aspartate + Carbamoylphosphate => N-Carbamoyl-L-aspartate + Phosphate + H+ | cytosol | 2.1.3.2 | gvg:HMPREF0421_20748 | -
Dihydroorotase | H+ + N-Carbamoyl-L-aspartate <=> S-Dihydroorotate + H2O | cytosol | 3.5.2.3 | gvg:HMPREF0421_20749 | -
(S)-dihydroorotate:quinone oxidoreductase | Chinone + S-Dihydroorotate <=> Quinol + Orotate | cytosol | 1.3.5.2 | gvh:HMPREF9231_1161 | -
OPRT | Orotidylic acid + PPi + H+ <=> Orotate + PRPP | cytosol | 2.4.2.10 | gva:HMPREF0424_0921 or bla:BLA_0674 | -
(S)-Dihydroorotate:Nad+ Oxidoreductase | NAD + S-Dihydroorotate <=> NADH + H+ + Orotate | cytosol | 1.3.1.14, 1.3.3.2 | gvg:HMPREF0421_20752 | -
ODCase | H+ + Orotidylic acid => CO2 + UMP | cytosol | 4.1.1.23 | gvg:HMPREF0421_20750 or gvg:HMPREF0421_20759 | -
ATP:pseudouridine 5'-phosphotransferase | Pseudouridine + ATP <=> Pseudouridine 5'-phosphate + ADP + H+ | cytosol | 2.7.1.83 | gvg:HMPREF0421_21148 | -
5'-Nucleotidase (Dcmp) | H2O + dCMP => Deoxycytidine + Phosphate | cytosol | 3.1.3.-, 3.1.3.5 | bih:BIP78_1623 | -
Cytidine-5'-Monophosphate Phosphohydrolase | H2O + CMP => Cytidine + Phosphate | cytosol | 3.1.3.5, 3.1.3.91 | bih:BIP78_1623 | -
P1,P4-Bis(5'-Uridyl)-Tetraphosphate Uridylohydrolase | UppppU + H2O => UTP + H+ + UMP | cytosol | 3.6.1.17 | pas:Pars_2202 | -
CTP synthase | H2O + ATP + L-Glutamine + UTP => ADP + Phosphate + L-Glutamate + CTP + 2 H+ | cytosol | 6.3.4.2 | gvg:HMPREF0421_21084 | -
CTP aminohydrolase | H2O + CTP + H+ <=> NH3 + UTP | cytosol | 3.5.4.13 | gvh:HMPREF9231_0072 | -
Utp:Ammonia Ligase (Adp-Forming) | ATP + NH3 + UTP => ADP + Phosphate + CTP + 2 H+ | cytosol | 6.3.4.2 | gvg:HMPREF0421_21084 | -
Dctp Deaminase | dCTP + H2O + H+ <=> NH3 + dUTP | cytosol | 3.5.4.13 | gvh:HMPREF9231_0072 | -
Dutp Pyrophosphatase | dUTP + H2O => dUMP + PPi + 2 H+ | cytosol | 3.6.1.19, 3.6.1.23 | gvg:HMPREF0421_20624 or gvh:HMPREF9231_1158 or cst:CLOST_0588 | -
5,10-Methylenetetrahydrofolate:dUMP C-methyltransferase | 5-10-Methylenetetrahydrofolate + dUMP => dTMP + Dihydrofolate | cytosol | 2.1.1.45 | gvg:HMPREF0421_20547 | -
5'-nucleotidase (dTMP) | H2O + dTMP => Thymidine + Phosphate | cytosol | 3.1.3.35, 3.1.3.5 | bih:BIP78_1623 | -
5'-Nucleotidase (Dump) | H2O + dUMP => Deoxyuridine + Phosphate | cytosol | 3.1.3.5 | bih:BIP78_1623 | -
Cytidine-5'-Monophosphate Phosphoribohydrolase | H2O + CMP <=> Cytosine + alpha-D-Ribose 5-phosphate | cytosol | 3.2.2.10 | prag:EKN56_03970 | -

Genes: gvg:HMPREF0421_20748, gva:HMPREF0424_0177, mev:Metev_0772, jpo:G7058_09485, gva:HMPREF0424_0176, oek:FFI11_013145, gvg:HMPREF0421_20809, gvg:HMPREF0421_20118, tsm:ASU32_13775, psyh:D0S48_18060, fmo:C4N19_05435, cmr:Cycma_1744, haxi:HAALTHF_04080n, gvg:HMPREF0421_20757, gvg:HMPREF0421_20758, gva:HMPREF0424_0921, bla:BLA_0674, gvg:HMPREF0421_20750, gvg:HMPREF0421_20759, gvg:HMPREF0421_20624, gvh:HMPREF9231_1158, cst:CLOST_0588, gvg:HMPREF0421_20547, gvg:HMPREF0421_21148, gvh:HMPREF9231_1283, gvg:HMPREF0421_20749, bih:BIP78_1623, atm:ANT_25940, gvg:HMPREF0421_21084, pas:Pars_2202, gvh:HMPREF9231_1161, gvh:HMPREF9231_0072, gvg:HMPREF0421_20752, gvg:HMPREF0421_20089, prag:EKN56_03970